Cardiolipin Biosynthesis CL(15:0/17:0/19:0/a-25:0) (SMP0204975)

Organism: Homo sapiens
Category: Metabolite Pathway / Metabolic

Summary
Cardiolipin (CL) is an important component of the inner mitochondrial membrane where it constitutes about 20% of the total lipid composition. It is essential for the optimal function of numerous enzymes that are involved in mitochondrial energy metabolism (Wikipedia). Cardiolipin biosynthesis occurs mainly in the mitochondria, but there also exists an alternative synthesis route for CDP-diacylglycerol that takes place in the endoplasmic reticulum. This second route may supplement this pathway. All membrane-localized enzymes are coloured dark green in the image. First, dihydroxyacetone phosphate (or glycerone phosphate) from glycolysis is used by the cytosolic enzyme glycerol-3-phosphate dehydrogenase [NAD(+)] to synthesize sn-glycerol 3-phosphate. Second, the mitochondrial outer membrane enzyme glycerol-3-phosphate acyltransferase esterifies an acyl-group to the sn-1 position of sn-glycerol 3-phosphate to form 1-acyl-sn-glycerol 3-phosphate (lysophosphatidic acid or LPA). Third, the enzyme 1-acyl-sn-glycerol-3-phosphate acyltransferase converts LPA into phosphatidic acid (PA or 1,2-diacyl-sn-glycerol 3-phosphate) by esterifying an acyl-group to the sn-2 position of the glycerol backbone. PA is then transferred to the inner mitochondrial membrane to continue cardiolipin synthesis. Fourth, magnesium-dependent phosphatidate cytidylyltransferase catalyzes the conversion of PA into CDP-diacylglycerol. Fifth, CDP-diacylglycerol--glycerol-3-phosphate 3-phosphatidyltransferase synthesizes phosphatidylglycerophosphate (PGP). Sixth, phosphatidylglycerophosphatase and protein-tyrosine phosphatase dephosphorylates PGP to form phosphatidylglycerol (PG). Last, cardiolipin synthase catalyzes the synthesis of cardiolipin by transferring a phosphatidyl group from a second CDP-diacylglycerol to PG. It requires a divalent metal cation cofactor.

References
PMID 16678169, PMID 21173190, PMID 22409430, PMID 16460752, PMID 24549054, PMID 7772607, PMID 14702039, PMID 17974005